One subsystem of Path2Models BMID000000141424, a genome-scale metabolic model of Stigmatella aurantiaca (strain DW4/3-1): 2 reactions and 7 genes.
The model assigns no subsystems; reactions are grouped by the KEGG pathway of their KEGG reaction, so a group may be only a fragment of its pathway. Arrows are two-way because the pipeline did not curate directions.

1. (3S)-3-hydroxyacyl-CoA hydro-lyase, EC 4.2.1.17
   H2O + 2,3-didehydroadipoyl-CoA <-> 3-hydroxyadipyl-CoA  (intracellular)
   Genes: STAUR_2900 or STAUR_4320 or STAUR_6944 or STAUR_6081

2. (S)-3-hydroxyacyl-CoA:NAD+ oxidoreductase, EC 1.1.1.157, 1.1.1.35
   H(+) + NADH(2-) + 3-oxoadipyl-CoA(5-) <-> 3-hydroxyadipyl-CoA + NAD(+)  (intracellular)
   Genes: STAUR_4350 or STAUR_6081 or MetaCyc_GCZI_5907_MONOMER or MetaCyc_GCZI_4154_MONOMER

Genes: STAUR_2900, STAUR_4320, STAUR_6944, STAUR_6081, STAUR_4350, MetaCyc_GCZI_5907_MONOMER, MetaCyc_GCZI_4154_MONOMER

Subsystem: Caprolactam degradation